One subsystem of filtered-Reactions.tbl (DriesClose/Validation-PaRMMoSaHN), a genome-scale metabolic model of an organism or community that the file does not name: 4 reactions and 3 genes.

1. 1,2-Ethanediol:NAD+ oxidoreductase, EC 1.1.1.77
   NAD + 1,2-Ethanediol ⇌ H+ + NADH + Glycolaldehyde  (cytosol)
   Genes: KMAKEL_07150 or KMAKEL_11665 or KMAKEL_13690
   KEGG R01781; MetaNetX MNXR107167

2. Propane-1,2-diol:NAD+ oxidoreductase, EC 1.1.1.77
   NAD + 1,2-Propanediol ⇌ H+ + NADH + L-Lactaldehyde  (cytosol)
   Genes: KMAKEL_07150 or KMAKEL_11665 or KMAKEL_13690
   KEGG R02257; MetaNetX MNXR107413

3. (S)-Propane-1,2-diol:NAD+ oxidoreductase, EC 1.1.1.77
   NAD + (2S)-propane-1,2-diol ⇌ H+ + NADH + L-Lactaldehyde  (cytosol)
   Genes: KMAKEL_07150 or KMAKEL_11665 or KMAKEL_13690

4. (R)-Propane-1,2-diol:NAD+ oxidoreductase, EC 1.1.1.77
   NAD + (R)-1,2-Propanediol ⇌ H+ + NADH + D-Lactaldehyde  (cytosol)
   Genes: KMAKEL_07150 or KMAKEL_11665 or KMAKEL_13690
   KEGG R03080; MetaNetX MNXR95713

Subsystem: L-lactaldehyde degradation (anaerobic)